iYali4_corr (SysBioChalmers/Yarrowia_Multifactor): Glycine, serine and threonine metabolism
Organism: Yarrowia lipolytica CLIB122
30 reactions and 23 genes.

- ATP[cy] + L-aspartate[cy] → ADP[cy] + 4-phospho-L-aspartate[cy]. aspartate kinase, encoded by YALI0D11704g.
- H+_p+1[cy] + NADPH[cy] + 4-phospho-L-aspartate[cy] → phosphate[cy] + NADP(+)[cy] + L-aspartate 4-semialdehyde[cy]. aspartate-semialdehyde dehydrogenase, encoded by YALI0D13596g.
- H+_p+1[cy] + NADPH[cy] + L-aspartate 4-semialdehyde[cy] → NADP(+)[cy] + L-homoserine[cy]. homoserine dehydrogenase (NADP), encoded by YALI0D01089g.
- NADP(+)[cy] + L-allothreonine[cy] ⇌ H+_p+1[cy] + NADPH[cy] + L-2-amino-3-oxobutanoate[cy]. L-allo-threonine dehydrogenase, encoded by YALI0C07414g.
- coenzyme A[cy] + L-2-amino-3-oxobutanoate[cy] → acetyl-CoA[cy] + L-glycine[cy]. glycine C-acetyltransferase, no gene assigned.
- L-serine[cy] + THF[cy] ⇌ H2O[cy] + 5,10-methylenetetrahydrofolate[cy] + L-glycine[cy]. glycine hydroxymethyltransferase, encoded by YALI0D22484g or YALI0E16346g.
- glyoxylate[cy] + L-serine[cy] ⇌ L-glycine[cy] + hydroxypyruvate[cy]. L-Serine:glyoxylate aminotransferase, encoded by YALI0E16643g.
- pyruvate[cy] + L-serine[cy] ⇌ L-alanine[cy] + hydroxypyruvate[cy]. L-Serine:pyruvate aminotransferase, encoded by YALI0E16643g.
- H2O[cy] + oxygen[cy] + aminoacetone[cy] → ammonium[cy] + hydrogen peroxide[cy] + methylglyoxal[cy]. Aminoacetone:oxygen oxidoreductase(deaminating)(flavin-containing), no gene assigned.
- H2O[cy] + L-cystathionine[cy] → ammonium[cy] + 2-oxobutanoate[cy] + L-cysteine[cy]. cystathionine g-lyase, encoded by YALI0D00605g or YALI0F05874g.
- H2O[cy] + 3-phospho-serine[cy] → phosphate[cy] + L-serine[cy]. phosphoserine phosphatase (L-serine), encoded by YALI0B20438g.
- L-homocysteine[cy] + L-serine[cy] → H2O[cy] + L-cystathionine[cy]. cystathionine beta-synthase, encoded by YALI0E09108g.
- H2O[cy] + O-phospho-L-homoserine[cy] → phosphate[cy] + L-threonine[cy]. threonine synthase, encoded by YALI0F23221g.
- L-threonine[cy] → ammonium[cy] + 2-oxobutanoate[cy]. L-threonine deaminase, encoded by YALI0E10307g.
- L-threonine[cy] → acetaldehyde[cy] + L-glycine[cy]. threonine aldolase, encoded by YALI0A21417g.
- L-serine[cy] → pyruvate[cy] + ammonium[cy]. L-serine deaminase, encoded by YALI0E10307g.
- NADP(+)[cy] + L-serine[cy] → H+_p+1[cy] + NADPH[cy] + L-alpha-formylglycine[cy]. L-serine dehydrogenase, encoded by YALI0C07414g.
- L-serine[cy] ⇌ D-serine[cy]. serine racemase, encoded by YALI0B19360g.
- ATP[cy] + L-homoserine[cy] → H+_p+1[cy] + ADP[cy] + O-phospho-L-homoserine[cy]. homoserine kinase, encoded by YALI0F13453g.
- THF[mi] + L-serine[mi] → H2O[mi] + 5,10-methylenetetrahydrofolate[mi] + L-glycine[mi]. glycine hydroxymethyltransferase, encoded by YALI0D22484g or YALI0E16346g.
- H+_p+1[mi] + L-glycine[mi] + lipoamide[mi] → carbon dioxide[mi] + S(8)-aminomethyldihydrolipoamide[mi]. glycine-cleavage complex (lipoamide), encoded by YALI0E00242g and YALI0F02849g and YALI0D20768g and YALI0A09856g.
- THF[mi] + S(8)-aminomethyldihydrolipoamide[mi] → 5,10-methylenetetrahydrofolate[mi] + ammonium[mi] + dihydrolipoamide[mi]. glycine-cleavage system (lipoamide), encoded by YALI0E00242g and YALI0F02849g and YALI0D20768g and YALI0A09856g.
- NAD[mi] + dihydrolipoamide[mi] → H+_p+1[mi] + NADH[mi] + lipoamide[mi]. glycine-cleavage complex (lipoamide), encoded by YALI0E00242g and YALI0F02849g and YALI0D20768g and YALI0A09856g.
- H+_p+1[mi] + L-glycine[mi] + lipoylprotein_C12H18N2O4S2R2(C2H2NOR)n[mi] → carbon dioxide[mi] + S(8)-aminomethyldihydrolipoylprotein[mi]. glycine-cleavage complex (lipoylprotein), encoded by YALI0A09856g.
- H+_p+1[mi] + THF[mi] + S(8)-aminomethyldihydrolipoylprotein[mi] → 5,10-methylenetetrahydrofolate[mi] + ammonium[mi] + dihydrolipoylprotein[mi]. glycine-cleavage complex (lipoylprotein), encoded by YALI0F02849g.
- NAD[mi] + dihydrolipoylprotein[mi] → H+_p+1[mi] + NADH[mi] + lipoylprotein_C12H18N2O4S2R2(C2H2NOR)n[mi]. glycine-cleavage complex (lipoylprotein), encoded by YALI0D20768g.
- L-allothreonine[cy] → acetaldehyde[cy] + L-glycine[cy]. L-allo-threonine aldolase, encoded by YALI0A21417g.
- L-threonine[mi] → 2-oxobutanoate[mi] + ammonium[mi]. L-threonine deaminase, encoded by YALI0D02497g.
- NAD[cy] + 3-phosphoglycerate[cy] → H+_p+1[cy] + NADH[cy] + 3-phospho-hydroxypyruvate[cy]. phosphoglycerate dehydrogenase, encoded by YALI0F09966g.
- L-glutamate[cy] + 3-phospho-hydroxypyruvate[cy] → 2-oxoglutarate[cy] + 3-phospho-serine[cy]. phosphoserine transaminase, encoded by YALI0F06468g.